One subsystem of Model Exported from COBRA Toolbox (hongzhonglu/yeast_GEM_multi_omics_analysis), a genome-scale metabolic model of Saccharomyces cerevisiae S288C: 13 reactions and 2 genes.

reaction | equation | compartment | EC | gene rule | PMID
GDP transport | GDP (s_0740) ⇌ GDP (s_0739) | cytoplasm | - | - | -
GDP-alpha-D-mannose transport | GDP-alpha-D-mannose (s_0743) ⇌ GDP-alpha-D-mannose (s_0744) | cytoplasm | - | VRG4 | -
H+ diffusion | H+ (s_0794) ⇌ H+ (s_0797) | cytoplasm | - | - | -
water diffusion | H2O (s_0803) ⇌ H2O (s_0806) | cytoplasm | - | - | -
ceramide transport | ceramide backbone (s_3721) → ceramide backbone (s_3722) | cytoplasm | - | - | -
inositol phosphomannosylinositol phosphoceramide transport | inositol phosphomannosylinositol phosphoceramide backbone (s_0859) → inositol phosphomannosylinositol phosphoceramide backbone (s_3723) | cytoplasm | - | - | -
inositol-P-ceramide transport | inositol-P-ceramide backbone (s_0892) → inositol-P-ceramide backbone (s_3724) | cytoplasm | - | - | -
mannosylinositol phosphorylceramide transport | mannosylinositol phosphorylceramide backbone (s_1114) → mannosylinositol phosphorylceramide backbone (s_3725) | cytoplasm | - | - | -
Calcium-transporting ATPase 2 (EC 3.6.3.8) (Golgi Ca(2+)-ATPase) | H2O + Ca(2+) + ATP → H+ + phosphate + Ca(2+) + ADP | cytoplasm | - | PMR1 | -
phosphate transport | phosphate (s_1322) ⇌ phosphate (s_1325) | cytoplasm | - | - | -
UDP transport | UDP (s_1538) ⇌ UDP (s_1539) | cytoplasm | - | - | -
UMP transport | UMP (s_1545) ⇌ UMP (s_1546) | cytoplasm | - | - | -
UDP-N-acetyl-alpha-D-glucosamine transport | UDP-N-acetyl-alpha-D-glucosamine (s_1544) ⇌ UDP-N-acetyl-alpha-D-glucosamine (s_4025) | cytoplasm | - | - | -

Genes: VRG4, PMR1

Subsystem: Transport [c, g]